Monobactam biosynthesis - Tissierella sp. Yu-01
KEGG pathway tis00261
Organism: Tissierella sp. Yu-01 (Prokaryotes > Bacteria > other Bacillota > Tissierella)
The steps and any description are KEGG's general ones. This genome's genes are matched to them by orthology.
Class: Metabolism > Biosynthesis of other secondary metabolites

[Reactions]
- L-Aspartate => 4-Phospho-L-aspartate. ATP + L-Aspartate <=> ADP + 4-Phospho-L-aspartate (R00480, EC 2.7.2.4). Catalysed by aspartate kinase: P3962_05540, P3962_11895.
- Pyruvate + L-Aspartate 4-semialdehyde => (2S,4S)-4-Hydroxy-2,3,4,5-tetrahydrodipicolinate. L-Aspartate 4-semialdehyde + Pyruvate <=> (2S,4S)-4-Hydroxy-2,3,4,5-tetrahydrodipicolinate + H2O (R10147, EC 4.3.3.7). Catalysed by 4-hydroxy-tetrahydrodipicolinate synthase: dapA (P3962_05530), P3962_10035, dapA (P3962_12505).

[Other genes on the map]
- P3962_05535: aspartate-semialdehyde dehydrogenase [K00133; EC 1.2.1.11]
- P3962_11900: aspartate-semialdehyde dehydrogenase [K00133; EC 1.2.1.11]
